One subsystem of blankName (saracardoso/Metabolic_Models), a genome-scale metabolic model of Homo sapiens: 40 reactions and 25 genes.

1. MAR00859, EC 2.4.1.206
   LacCer pool + UDP-N-acetylglucosamine -> H+ + lc3Cer + UDP  (cytosol)
   Genes: B3GNT5

2. MAR00860, EC 2.4.1.86
   lc3Cer + UDP-galactose -> H+ + lc4Cer + UDP  (cytosol)
   Genes: B3GALT2 or B3GALT1 or B3GALT5

3. MAR00864, EC 2.4.1.69
   GDP-L-fucose + lc4Cer -> GDP + H+ + IV2Fuc-Lc4Cer  (cytosol)
   Genes: FUT1 or FUT2

4. MAR00867, EC 2.4.1.40
   IV2Fuc-Lc4Cer + UDP-N-acetyl-D-galactosamine -> H+ + type I A glycolipid + UDP  (cytosol)
   Genes: ABO

5. MAR00870, EC 2.4.1.65
   GDP-L-fucose + type I A glycolipid -> fucacgalfucgalacglcgalgluside heparan sulfate + GDP + H+  (cytosol)
   Genes: FUT5 or FUT6 or FUT3

6. MAR00868, EC 2.4.1.37
   IV2Fuc-Lc4Cer + UDP-galactose -> H+ + type I B glycolipid + UDP  (cytosol)
   Genes: ABO

7. MAR00873, EC 2.4.1.65
   G00040 + GDP + H+ <-> GDP-L-fucose + type I B glycolipid  (cytosol)
   Genes: FUT5 or FUT6 or FUT3

8. MAR00866, EC 2.4.1.69
   G00038 + GDP-L-fucose -> GDP + H+ + type I B glycolipid  (cytosol)
   Genes: FUT1 or FUT2

9. MAR00878, EC 2.4.1.152, 2.4.1.-
   GDP-L-fucose + sialyl-3-paragloboside -> GDP + H+ + IV3NeuAc,III3Fuc-nLc4Cer  (cytosol)
   Genes: FUT9 or FUT7 or FUT4 Closed in the default model.

10. MAR00883, EC 2.4.1.69
   GDP-L-fucose + paragloboside -> GDP + H+ + IV2Fuc-nLc4Cer  (cytosol)
   Genes: FUT1 or FUT2

11. MAR00884, EC 2.4.1.40
   IV2Fuc-nLc4Cer + UDP-N-acetyl-D-galactosamine -> H+ + type II A antigen + UDP  (cytosol)
   Genes: ABO

12. MAR00885, EC 2.4.1.-
   type II A antigen + UDP-galactose -> G00057 + H+ + UDP  (cytosol)

13. MAR00886, EC 2.4.1.69
   G00057 + GDP-L-fucose -> GDP + H+ + type III H glycolipid  (cytosol)
   Genes: FUT1 or FUT2

14. MAR00887, EC 2.4.1.40
   type III H glycolipid + UDP-N-acetyl-D-galactosamine -> H+ + type III A glycolipid + UDP  (cytosol)
   Genes: ABO

15. MAR00893, EC 2.4.1.152, 2.4.1.65, 2.4.1.-
   GDP-L-fucose + nLc8Cer -> G00084 + GDP + H+  (cytosol)
   Genes: FUT5 or FUT6 or FUT3 or FUT9 or FUT4 Closed in the default model.

16. MAR00894, EC 2.4.1.152, 2.4.1.65, 2.4.1.-
   G00084 + GDP-L-fucose -> G00085 + GDP + H+  (cytosol)
   Genes: FUT5 or FUT6 or FUT3 or FUT9 or FUT4 Closed in the default model.

17. MAR00895, EC 2.4.1.152, 2.4.1.65, 2.4.1.-
   G00085 + GDP-L-fucose -> G00086 + GDP + H+  (cytosol)
   Genes: FUT5 or FUT6 or FUT3 or FUT9 or FUT4 Closed in the default model.

18. MAR00898, EC 2.4.1.69
   GDP-L-fucose + nLc6Cer -> GDP + H+ + VI2Fuc-nLc6  (cytosol)
   Genes: FUT1 or FUT2

19. MAR00899, EC 2.4.1.152, 2.4.1.65, 2.4.1.-
   GDP-L-fucose + VI2Fuc-nLc6 -> G00081 + GDP + H+  (cytosol)
   Genes: FUT5 or FUT6 or FUT3 or FUT9 or FUT4 Closed in the default model.

20. MAR00900, EC 2.4.1.152, 2.4.1.65, 2.4.1.-
   G00081 + GDP-L-fucose -> G00082 + GDP + H+  (cytosol)
   Genes: FUT5 or FUT6 or FUT3 or FUT9 or FUT4 Closed in the default model.

21. MAR00901, EC 2.4.1.37
   UDP-galactose + VI2Fuc-nLc6 -> G00083 + H+ + UDP  (cytosol)
   Genes: ABO

22. MAR00902, EC 2.4.1.40
   UDP-N-acetyl-D-galactosamine + VI2Fuc-nLc6 -> G00072 + H+ + UDP  (cytosol)
   Genes: ABO

23. MAR00903, EC 2.4.1.-
   G00072 + UDP-galactose -> G00073 + H+ + UDP  (cytosol)

24. MAR00904, EC 2.4.1.69
   G00073 + GDP-L-fucose -> G00074 + GDP + H+  (cytosol)
   Genes: FUT1 or FUT2

25. MAR00905, EC 2.4.1.40
   G00074 + UDP-N-acetyl-D-galactosamine -> H+ + type IIIAb + UDP  (cytosol)
   Genes: ABO

26. MAR00908, EC 2.4.1.69
   GDP-L-fucose + iso-nLc8Cer -> GDP + H+ + monofucosyllactoisooctaosylceramide  (cytosol)
   Genes: FUT1 or FUT2 Closed in the default model.

27. MAR00909, EC 2.4.1.69
   GDP-L-fucose + monofucosyllactoisooctaosylceramide -> G00079 + GDP + H+  (cytosol)
   Genes: FUT1 or FUT2 Closed in the default model.

28. MAR00911, EC 2.4.1.152, 2.4.1.65, 2.4.1.-
   GDP-L-fucose + nLc6Cer -> GDP + H+ + III3Fuc-nLc6Cer  (cytosol)
   Genes: FUT5 or FUT6 or FUT3 or FUT9 or FUT4 Closed in the default model.

29. MAR00865, EC 2.4.1.87
   lc4Cer + UDP-galactose -> G00038 + H+ + UDP  (cytosol)
   Genes: GBGT1

30. MAR00875, EC 2.4.1.-
   lc3Cer + UDP-galactose -> H+ + paragloboside + UDP  (cytosol)
   Genes: B4GALT1 or B4GALT2 or B4GALT4 or B4GALT3

31. MAR00876, EC 2.4.99.10
   CMP-N-acetylneuraminate + paragloboside -> CMP + H+ + sialyl-3-paragloboside  (cytosol)
   Genes: ST3GAL6

32. MAR00877, EC 2.4.99.8
   CMP-N-acetylneuraminate + sialyl-3-paragloboside -> 3,8-LD1 + CMP + H+  (cytosol)
   Genes: ST8SIA1

33. MAR00889, EC 2.4.1.149, 2.4.1.-
   paragloboside + UDP-N-acetylglucosamine -> H+ + nLc5Cer + UDP  (cytosol)
   Genes: B3GNT2 or B4GAT1 or B3GNT4 or B3GNT3

34. MAR00890, EC 2.4.1.-
   nLc5Cer + UDP-galactose -> H+ + nLc6Cer + UDP  (cytosol)
   Genes: B4GALT1 or B4GALT2 or B4GALT4 or B4GALT3

35. MAR00891, EC 2.4.1.149, 2.4.1.-
   nLc6Cer + UDP-N-acetylglucosamine -> H+ + nLc7Cer + UDP  (cytosol)
   Genes: B3GNT2 or B4GAT1 or B3GNT4 or B3GNT3 Closed in the default model.

36. MAR00892, EC 2.4.1.-
   nLc7Cer + UDP-galactose -> H+ + nLc8Cer + UDP  (cytosol)
   Genes: B3GNT3 Closed in the default model.

37. MAR00906, EC 2.4.1.150
   nLc6Cer + UDP-N-acetylglucosamine -> G00077 + H+ + UDP  (cytosol)
   Genes: GCNT2 Closed in the default model.

38. MAR00907, EC 2.4.1.-
   G00077 + UDP-galactose -> H+ + iso-nLc8Cer + UDP  (cytosol) Closed in the default model.

39. MAR00910, EC 2.4.99.10
   CMP-N-acetylneuraminate + nLc6Cer -> CMP + H+ + VI3NeuAc-nLc6Cer  (cytosol)
   Genes: ST3GAL6 Closed in the default model.

40. MAR00912, EC 2.4.1.23
   sphingosine + UDP-galactose <-> H+ + psychosine + UDP  (cytosol)

Genes: B3GNT5, B3GALT2, B3GALT1, B3GALT5, FUT1, FUT2, GBGT1, ABO, FUT5, FUT6, FUT3, B4GALT1, B4GALT2, B4GALT4, B4GALT3, ST3GAL6, ST8SIA1, FUT9, FUT7, FUT4, B3GNT2, B4GAT1, B3GNT4, B3GNT3, GCNT2

Subsystem: Glycosphingolipid biosynthesis-lacto and neolacto series